AGORA2 Streptococcus mutans NLML1: Histidine metabolism
Organism: Streptococcus mutans NLML1
15 reactions and 16 genes.

- ATP + 5-Phospho-alpha-D-ribose 1-diphosphate -> Diphosphate + 1-(5-Phosphoribosyl)-ATP in the cytosol. ATP phosphoribosyltransferase (EC 2.4.2.17), encoded by 857114.3.1204_2.peg.
- H2O + 1-(5-Phosphoribosyl)-ATP -> H+ + Diphosphate + 1-(5-Phosphoribosyl)-AMP in the cytosol. phosphoribosyl-ATP pyrophosphatase (EC 3.6.1.31), encoded by 857114.3.1827_4.peg.
- H2O + 1-(5-Phosphoribosyl)-AMP -> 1-(5-Phosphoribosyl)-5-[(5-phosphoribosylamino)methylideneamino]imidazole-4-carboxamide in the cytosol. phosphoribosyl-AMP cyclohydrolase (EC 3.5.4.19), encoded by 857114.3.1826_5.peg.
- 1-(5-Phosphoribosyl)-5-[(5-phosphoribosylamino)methylideneamino]imidazole-4-carboxamide <-> 5-[(5-phospho-1-deoxyribulos-1-ylamino)methylideneamino]-1-(5-phosphoribosyl)imidazole-4-carboxamide in the cytosol. 1-(5-phosphoribosyl)-5-[(5-phosphoribosylamino)methylideneamino)imidazole-4-carboxamide isomerase (EC 5.3.1.16), encoded by 857114.3.1824_6.peg.
- L-glutamine + 5-[(5-phospho-1-deoxyribulos-1-ylamino)methylideneamino]-1-(5-phosphoribosyl)imidazole-4-carboxamide -> 5-Amino-1-(5-Phospho-D-ribosyl)imidazole-4-carboxamide + D-erythro-1-(Imidazol-4-yl)glycerol 3-phosphate + L-glutamate + H+ in the cytosol. Imidazole-glycerol-3-phosphate synthase (EC 2.4.2.-), encoded by 857114.3.1210_7.peg.
- D-erythro-1-(Imidazol-4-yl)glycerol 3-phosphate -> H2O + 3-(Imidazol-4-yl)-2-oxopropyl phosphate in the cytosol. imidazoleglycerol-phosphate dehydratase (EC 4.2.1.19), encoded by 857114.3.1208_8.peg.
- 2-Oxoglutarate + L-Histidinol phosphate <-> L-glutamate + 3-(Imidazol-4-yl)-2-oxopropyl phosphate in the cytosol. Histidinol-phosphate aminotransferase (EC 2.6.1.9), encoded by 857114.3.1203_9.peg.
- N-Formimidoyl-L-glutamate + H2O + H+ -> Formamide + L-glutamate in the cytosol. formimidoylglutamase (EC 3.5.3.8), encoded by SMU89_RS00995.
- H2O + L-Histidinol phosphate -> L-Histidinol + phosphate in the cytosol. histidinol-phosphatase (EC 3.1.3.15), encoded by 857114.3.179_11.peg.
- H2O + L-Histidinol + 2 NAD+ -> 3 H+ + L-histidine + 2 NADH in the cytosol. histidinol dehydrogenase (EC 1.1.1.23), encoded by 857114.3.1206_15.peg.
- H+ + L-histidine -> CO2 + Histamine in the cytosol. Histidine Decarboxylase (EC 4.1.1.22, 4.1.1.28), encoded by SMU89_RS00290 or WP_002276325.1.
- L-Histidinol + NAD+ <-> H+ + L-Histidinal + NADH in the cytosol. L-histidinol:NAD+ oxidoreductase, encoded by (SMU89_RS03680 or WP_002275651.1) or (SMU89_RS03680 or WP_002275651.1).
- H2O + L-Histidinal + NAD+ -> 2 H+ + L-histidine + NADH in the cytosol. L-histidinal:NAD+ oxidoreductase, encoded by (SMU89_RS03680 or WP_002275651.1) or (WP_002275651.1 or SMU89_RS03680).
- H2O + Indole-3-acetamide -> indole-3-acetate + Ammonium in the cytosol. iad[c] amidohydrolase (EC 3.5.1.4), encoded by SMU89_RS07035.
- H2O + N-Formyl-L-aspartate <-> L-aspartate + Formate in the cytosol. N-Formyl-L-aspartate amidohydrolase, encoded by SMU89_RS06770.

Genes: 857114.3.1204_2.peg, SMU89_RS00995, SMU89_RS00290, WP_002276325.1, 857114.3.1206_15.peg, SMU89_RS03680, WP_002275651.1, 857114.3.179_11.peg, 857114.3.1203_9.peg, 857114.3.1210_7.peg, 857114.3.1208_8.peg, SMU89_RS07035, SMU89_RS06770, 857114.3.1826_5.peg, 857114.3.1827_4.peg, 857114.3.1824_6.peg